585528.6 (emmamglass/bacterialvaginosis_interactions): Purine metabolism
Organism: Gardnerella vaginalis ATCC 14018 = JCM 11026
58 reactions and 46 genes.
The model file names no subsystems; reactions are grouped by the subsystem or pathway that their identifiers have in BiGG, VMH, KEGG or MetaCyc, so a group may be only a fragment of its pathway.
The model names genes by KEGG entries, such as aba:Acid345_2395. These are probably homologs, not this organism's own genes.

1. Adenylate Cyclase, Nucleus (rxn35429_c), EC 4.6.1.1
   ATP -> cAMP + PPi + H+  (cytosol)
   Genes: aba:Acid345_2395 or arp:NIES39_A07050 or ter:Tery_3412 or teh:GKE56_07695

2. Guanylate Cyclase, Nucleus (rxn35443_c), EC 4.6.1.1, 4.6.1.2
   GTP -> cGMP + PPi + H+  (cytosol)
   Genes: aba:Acid345_2395 or arp:NIES39_A07050 or ter:Tery_3412 or teh:GKE56_07695

3. 5'-Nucleotidase (rxn31973_c), EC 3.1.3.5
   H2O + AMP -> Adenosine + Phosphate  (cytosol)
   Genes: bih:BIP78_1623

4. N-Ribosyladenine Ribohydrolase (rxn37586_c), EC 3.2.2.1, 3.2.2.7
   H2O + Adenosine <-> Adenine + beta-D-Ribofuranose  (cytosol)
   Genes: gvh:HMPREF9231_1032 or gvg:HMPREF0421_20900 or gvg:HMPREF0421_21146

5. ADENPRIBOSYLTRAN-RXN (rxn38024_c), EC 2.4.2.7, 2.4.2.8
   Adenine + PRPP -> PPi + AMP + H+  (cytosol)
   Genes: syf:Synpcc7942_2454 or gvg:HMPREF0421_20441 or gvg:HMPREF0421_20854

6. Amp Phosphoribohydrolase (rxn15018_c), EC 3.2.2.4
   H2O + AMP <-> alpha-D-Ribose 5-phosphate + Adenine  (cytosol)
   Genes: prag:EKN56_03970

7. Inosinase (rxn37600_c), EC 3.2.2.1, 3.2.2.2
   H2O + Inosine <-> HYXN + beta-D-Ribofuranose  (cytosol)
   Genes: gvh:HMPREF9231_1032 or gvg:HMPREF0421_20900 or gvg:HMPREF0421_21146

8. Hypoxanthine Phosphoribosyltransferase (rxn32969_c), EC 2.4.2.8
   HYXN + PRPP -> PPi + H+ + IMP  (cytosol)
   Genes: gvg:HMPREF0421_20441

9. 5'-AMP nucleotidase (rxn30907_c), EC 3.1.3.5, 3.1.3.99
   H2O + IMP <-> Inosine + Phosphate  (cytosol)
   Genes: bih:BIP78_1623

10. ADENYLOSUCCINATE-SYNTHASE-RXN (rxn27686_c), EC 6.3.4.4
   GTP + L-Aspartate + IMP -> Adenylosuccinate + Phosphate + GDP + 2 H+  (cytosol)
   Genes: gvh:HMPREF9231_1337

11. 6-N-(1,2-dicarboxyethyl)AMP AMP-lyase (rxn27708_c), EC 4.3.2.2
   Adenylosuccinate <-> AMP + Fumarate  (cytosol)
   Genes: gvg:HMPREF0421_20644

12. 6-N-(1,2-Dicarboxyethyl)Amp Amp-Lyase (rxn35698_c), EC 4.3.2.2
   SAICAR <-> Fumarate + AICAR  (cytosol)
   Genes: gvg:HMPREF0421_20644

13. 10-Formyltetrahydrofolate:5'-phosphoribosyl-5-amino-4- (rxn27692_c), EC 2.1.2.3
   10-Formyltetrahydrofolate + AICAR <-> Tetrahydrofolate + FAICAR  (cytosol)
   Genes: gvg:HMPREF0421_20852

14. Phosphoribosylglycinamide Formyltransferase (rxn32750_c), EC 2.1.2.2
   10-Formyltetrahydrofolate + GAR <-> H+ + Tetrahydrofolate + N-Formyl-GAR  (cytosol)
   Genes: gvg:HMPREF0421_20872

15. Phosphoribosylformylglycinamidine Synthase (rxn32174_c), EC 6.3.5.3
   N-Formyl-GAR + H2O + ATP + L-Glutamine -> 5'-Phosphoribosylformylglycinamidine + ADP + Phosphate + L-Glutamate + H+  (cytosol)
   Genes: gvg:HMPREF0421_20874

16. Phosphoribosylformylglycinamidine Cyclo-Ligase (rxn32851_c), EC 6.3.3.1
   ATP + 5'-Phosphoribosylformylglycinamidine <-> ADP + Phosphate + H+ + AIR  (cytosol)
   Genes: gvh:HMPREF9231_0692 or clt:CM240_2724

17. 5-Amino-1-(5-Phospho-D-Ribosyl)Imidazole:Carbon-Dioxide Ligase (Adp-Forming) (rxn05114_c), EC 6.3.4.18
   H2CO3 + AIR + ATP -> 5-phosphoribosyl-5-carboxyaminoimidazole + Phosphate + ADP + 2 H+  (cytosol)
   Genes: gvg:HMPREF0421_20882

18. IMP 1,2-hydrolase (decyclizing) (rxn30710_c), EC 2.1.2.3, 3.5.4.10
   FAICAR -> IMP + H2O  (cytosol)
   Genes: gvg:HMPREF0421_20852

19. IMP dehydrogenase (rxn27944_c), EC 1.1.1.205
   H2O + NAD + IMP <-> NADH + H+ + XMP  (cytosol)
   Genes: gvg:HMPREF0421_20943 or gvg:HMPREF0421_20803

20. Xanthosine 5'-Phosphate Phosphohydrolase (rxn33762_c), EC 3.1.3.5
   XMP + H2O -> Xanthosine + Phosphate  (cytosol)
   Genes: bih:BIP78_1623

21. RXN0-363 (rxn32246_c), EC 3.2.2.1, 3.2.2.8
   H2O + Xanthosine <-> D-Ribose + XAN  (cytosol)
   Genes: gvh:HMPREF9231_1032 or gvg:HMPREF0421_20900 or gvg:HMPREF0421_21146

22. Xmp:Pyrophosphate Phosphoribosyltransferase (rxn33365_c), EC 2.4.2.22, 2.4.2.8
   XAN + PRPP -> PPi + H+ + XMP  (cytosol)
   Genes: gvg:HMPREF0421_20441 or gvh:HMPREF9231_0433

23. Gmp Synthetase (rxn27919_c), EC 6.3.4.1, 6.3.5.2
   ATP + NH3 + XMP -> PPi + AMP + 3 H+ + GMP  (cytosol)
   Genes: gvg:HMPREF0421_20578

24. 5'-AMP nucleotidase (rxn30908_c), EC 3.1.3.5
   GMP + H2O <-> Guanosine + Phosphate  (cytosol)
   Genes: bih:BIP78_1623

25. Guanosine ribohydrolase (rxn15229_c), EC 3.2.2.1
   H2O + Guanosine <-> Guanine + beta-D-Ribofuranose  (cytosol)
   Genes: gvh:HMPREF9231_1032 or gvg:HMPREF0421_20900 or gvg:HMPREF0421_21146

26. Diphosphate 5-Phospho-Alpha-D-Ribosyltransferase (rxn32386_c), EC 2.4.2.22, 2.4.2.7, 2.4.2.8
   Guanine + PRPP -> PPi + H+ + GMP  (cytosol)
   Genes: syf:Synpcc7942_2454 or gvg:HMPREF0421_20441 or gvg:HMPREF0421_20854 or gvh:HMPREF9231_0433

27. Guanylate Kinase (rxn32176_c), EC 2.7.4.8
   ATP + H+ + GMP <-> ADP + GDP  (cytosol)
   Genes: gvg:HMPREF0421_20760

28. GMP synthase (rxn38134_c), EC 6.3.5.2
   H2O + ATP + L-Glutamine + XMP -> PPi + AMP + L-Glutamate + 3 H+ + GMP  (cytosol)
   Genes: gvg:HMPREF0421_20578

29. 2'-Deoxyadenosine 5'-monophosphate phosphohydrolase (rxn33474_c), EC 3.1.3.5
   dAMP + H2O -> Deoxyadenosine + Phosphate  (cytosol)
   Genes: bih:BIP78_1623

30. Phosphoribosylaminoimidazole-Succinocarboxamide Synthetase (rxn37546_c), EC 6.3.2.6
   L-Aspartate + 5'-Phosphoribosyl-4-carboxy-5-aminoimidazole + ATP -> SAICAR + ADP + Phosphate + 2 H+  (cytosol)
   Genes: gvg:HMPREF0421_20873

31. 2'-Deoxyguanosine 5'-diphosphate:oxidized-thioredoxin (rxn30429_c), EC 1.17.4.1
   GDP + trdrd <-> dGDP + H2O + trdox  (cytosol)
   Genes: gvg:HMPREF0421_21333 or gvg:HMPREF0421_21332

32. Dgmp Phosphotransferase (rxn32939_c), EC 2.7.4.12, 2.7.4.8
   ATP + H+ + dGMP <-> ADP + dGDP  (cytosol)
   Genes: gvg:HMPREF0421_20760

33. 2'-Deoxyadenosine 5'-diphosphate:oxidized-thioredoxin (rxn30428_c), EC 1.17.4.1
   ADP + trdrd <-> dADP + H2O + trdox  (cytosol)
   Genes: gvg:HMPREF0421_21333 or gvg:HMPREF0421_21332

34. Atp:Damp Phosphotransferase (rxn32473_c), EC 2.7.4.11, 2.7.4.3
   ATP + H+ + dAMP <-> ADP + dADP  (cytosol)
   Genes: gvg:HMPREF0421_21262

35. 1-(5'-Phosphoribosyl)-5-Amino-4-Imidazolecarboxamide:Pyrophosphate Phosphoribosyltransferase (rxn03039_c), EC 2.4.2.7
   5-Amino-4-imidazolecarboxyamide + PRPP -> AICAR + PPi + H+  (cytosol)
   Genes: syf:Synpcc7942_2454 or gvg:HMPREF0421_20854

36. 2'-Deoxyinosine-5'-triphosphate pyrophosphohydrolase (rxn02518_c), EC 3.6.1.-, 3.6.1.19
   dITP + H2O -> dIMP + PPi + 2 H+  (cytosol)
   Genes: cst:CLOST_0588 or hadh:FRZ61_49710 or gvg:HMPREF0421_20398

37. GTP diphosphohydrolase (diphosphate-forming) (rxn33568_c), EC 3.6.1.19, 3.6.1.8
   H2O + GTP -> PPi + 2 H+ + GMP  (cytosol)
   Genes: cst:CLOST_0588 or hadh:FRZ61_49710 or gvg:HMPREF0421_20398

38. 2'-Deoxyguanosine 5'-triphosphate diphosphohydrolase (rxn32974_c), EC 3.6.1.-, 3.6.1.19
   dGTP + H2O -> PPi + 2 H+ + dGMP  (cytosol)
   Genes: cst:CLOST_0588 or hadh:FRZ61_49710 or gvg:HMPREF0421_20398

39. 2'-Deoxyguanosine 5'-monophosphate phosphohydrolase (rxn32378_c), EC 3.1.3.5
   dGMP + H2O -> Deoxyguanosine + Phosphate  (cytosol)
   Genes: bih:BIP78_1623

40. dGTP triphosphohydrolase (rxn01352_c), EC 3.1.5.1
   H2O + dGTP <-> Triphosphate + Deoxyguanosine + H+  (cytosol)
   Genes: gvg:HMPREF0421_20910

41. Inosine 5'-triphosphate pyrophosphohydrolase (rxn32148_c), EC 3.6.1.-, 3.6.1.19, 3.6.1.8
   ITP + H2O -> PPi + 2 H+ + IMP  (cytosol)
   Genes: cst:CLOST_0588 or hadh:FRZ61_49710 or gvg:HMPREF0421_20398

42. Adp-Ribose Pyrophosphatase (rxn28560_c), EC 3.6.1.-, 3.6.1.13, 3.6.1.21
   ADPribose + H2O -> AMP + 2 H+ + ribose-5-phosphate  (cytosol)
   Genes: abf:AMK58_07700

43. Glutamine Ribosylpyrophosphate 5-Phosphate Amidotransferase (rxn28100_c), EC 2.4.2.14
   H2O + L-Glutamine + PRPP -> 5-Phosphoribosylamine + PPi + L-Glutamate + H+  (cytosol)
   Genes: gvg:HMPREF0421_20875

44. Phosphoribosylglycinamide Synthetase (rxn27916_c), EC 6.3.4.13
   ATP + Glycine + 5-Phosphoribosylamine -> ADP + Phosphate + H+ + GAR  (cytosol)
   Genes: gvg:HMPREF0421_20877

45. Adenylokinase (rxn27685_c), EC 2.7.4.3
   ATP + AMP + H+ <-> 2 ADP  (cytosol)
   Genes: gvg:HMPREF0421_21262

46. Gtp Diphosphokinase (rxn33193_c), EC 2.7.6.5
   ATP + GTP <-> AMP + 2 H+ + Guanosine 5'-triphosphate,3'-diphosphate  (cytosol)
   Genes: gvg:HMPREF0421_20625 or gvg:HMPREF0421_21112

47. Guanosine-5'-Triphosphate,3'-Diphosphate Pyrophosphatase (rxn33412_c), EC 3.6.1.11, 3.6.1.40
   Guanosine 5'-triphosphate,3'-diphosphate + H2O -> Guanosine 3',5'-bis(diphosphate) + Phosphate + H+  (cytosol)
   Genes: gvg:HMPREF0421_20721

48. Guanosine-3',5'-bis(diphosphate) 3'-pyrophosphohydrolase (rxn33062_c), EC 3.1.7.2
   H2O + Guanosine 3',5'-bis(diphosphate) -> PPi + GDP  (cytosol)
   Genes: gvg:HMPREF0421_20625

49. 3.6.4.9-RXN (rxn38233_c), EC 3.6.1.15, 3.6.1.3, 3.6.1.5
   H2O + ATP -> ADP + Phosphate + H+  (cytosol)
   Genes: cben:EG339_12470 or cmq:B840_02390

50. Sulfate Adenylyltransferase (rxn33490_c), EC 2.7.7.4
   APS + PPi -> ATP + Sulfate  (cytosol)
   Genes: rpe:RPE_1761 or azt:TSH58p_03810

51. Adenylylsulfate Kinase (rxn27688_c), EC 2.7.1.25
   ATP + APS <-> 3-phosphoadenylylsulfate + ADP + H+  (cytosol)
   Genes: rpe:RPE_1761 or azt:TSH58p_03810

52. APS:ATP adenylyltransferase (rxn35431_c), EC 2.7.7.53
   ATP + APS -> AppppA + Sulfate + H+  (cytosol)
   Genes: cef:CE0265

53. P1,P4-Bis(5'-Adenosyl)-Tetraphosphate Adenylohydrolase (rxn00133_c), EC 3.6.1.17, 3.6.1.61
   H2O + AppppA <-> ATP + AMP + H+  (cytosol)
   Genes: pas:Pars_2202

54. ADP:ATP adenylyltransferase (rxn35428_c), EC 2.7.7.53
   ATP + ADP -> Phosphate + H+ + AppppA  (cytosol)
   Genes: cef:CE0265

55. 5-carboxyamino-1-(5-phospho-D-ribosyl)imidazole carboxymutase (rxn05115_c), EC 5.4.99.18
   5'-Phosphoribosyl-4-carboxy-5-aminoimidazole -> H+ + 5-phosphoribosyl-5-carboxyaminoimidazole  (cytosol)
   Genes: gvg:HMPREF0421_20883

56. P1,P4-Bis(5'-nucleosyl)-tetraphosphate nucleotidohydrolase (rxn02020_c), EC 3.6.1.17
   XppppX + H2O -> H+ + XMP + XTP  (cytosol)
   Genes: pas:Pars_2202

57. XTP pyrophosphohydrolase (rxn01962_c), EC 3.6.1.-, 3.6.1.19, 3.6.1.66
   XTP + H2O -> PPi + 2 H+ + XMP  (cytosol)
   Genes: cst:CLOST_0588 or hadh:FRZ61_49710 or gvg:HMPREF0421_20398

58. Bis(5'-Nucleosyl)-Tetraphosphatase (Asymmetrical) (rxn32324_c), EC 3.6.1.17
   GppppG + H2O -> GTP + H+ + GMP  (cytosol)
   Genes: pas:Pars_2202